# Biosynthesis of cofactors - Torulaspora globosa
KEGG pathway tgb01240
Organism: Torulaspora globosa (Eukaryotes > Fungi > Ascomycetes > Saccharomycetes)
Genes are placed on KEGG's reference pathway by orthology. The organism may not use every step.
Class: Pathway map

## Riboflavin biosynthesis, fungi, GTP => riboflavin/FMN/FAD (module M00911, complete in this genome)
(1) GTP => 2,5-Diamino-6-(5-phospho-D-ribosylamino)pyrimidin-4(3H)-one. GTP + 4 H2O <=> Formate + 2,5-Diamino-6-(5-phospho-D-ribosylamino)pyrimidin-4(3H)-one + 2 Orthophosphate (R00425, EC 3.5.4.25). Catalysed by GTP cyclohydrolase II: HG536_0D04070.
(2) 2,5-Diamino-6-(5-phospho-D-ribosylamino)pyrimidin-4(3H)-one => 2,5-Diamino-6-(5-phospho-D-ribitylamino)pyrimidin-4(3H)-one. 2,5-Diamino-6-(5-phospho-D-ribosylamino)pyrimidin-4(3H)-one + NADH + H+ <=> 2,5-Diamino-6-(5-phospho-D-ribitylamino)pyrimidin-4(3H)-one + NAD+ (R09375, EC 1.1.1.302). Catalysed by 2,5-diamino-6-(ribosylamino)-4(3H)-pyrimidinone 5'-phosphate reductase: HG536_0G02150. Alternatively: 2,5-Diamino-6-(5-phospho-D-ribosylamino)pyrimidin-4(3H)-one + NADPH + H+ <=> 2,5-Diamino-6-(5-phospho-D-ribitylamino)pyrimidin-4(3H)-one + NADP+ (R09376, EC 1.1.1.302). Catalysed by 2,5-diamino-6-(ribosylamino)-4(3H)-pyrimidinone 5'-phosphate reductase: HG536_0G02150.
(3) 2,5-Diamino-6-(5-phospho-D-ribitylamino)pyrimidin-4(3H)-one => 5-Amino-6-(5'-phospho-D-ribitylamino)uracil. 2,5-Diamino-6-(5-phospho-D-ribitylamino)pyrimidin-4(3H)-one + H2O <=> 5-Amino-6-(5'-phospho-D-ribitylamino)uracil + Ammonia (R09377). Catalysed by tRNA pseudouridine32 synthase / 2,5-diamino-6-(5-phospho-D-ribitylamino)-pyrimidin-4(3H)-one deaminase: HG536_0G02570.
(4) 5-Amino-6-(5'-phospho-D-ribitylamino)uracil => 5-Amino-6-(1-D-ribitylamino)uracil. Reaction R07280. No gene is listed for this step.
(5) New starting compound: D-Ribulose 5-phosphate => L-3,4-Dihydroxybutan-2-one 4-phosphate. D-Ribulose 5-phosphate <=> L-3,4-Dihydroxybutan-2-one 4-phosphate + Formate (R07281, EC 4.1.99.12). Catalysed by 3,4-dihydroxy 2-butanone 4-phosphate synthase: HG536_0G01970.
(6) 5-Amino-6-(1-D-ribitylamino)uracil + L-3,4-Dihydroxybutan-2-one 4-phosphate => 6,7-Dimethyl-8-(D-ribityl)lumazine. 5-Amino-6-(1-D-ribitylamino)uracil + L-3,4-Dihydroxybutan-2-one 4-phosphate <=> 6,7-Dimethyl-8-(D-ribityl)lumazine + 2 H2O + Orthophosphate (R04457, EC 2.5.1.78). Catalysed by 6,7-dimethyl-8-ribityllumazine synthase: HG536_0E00270.
(7) 6,7-Dimethyl-8-(D-ribityl)lumazine => Riboflavin. 2 6,7-Dimethyl-8-(D-ribityl)lumazine <=> Riboflavin + 5-Amino-6-(1-D-ribitylamino)uracil (R00066, EC 2.5.1.9). Catalysed by riboflavin synthase: HG536_0C04300.
(8) Riboflavin => FMN. ATP + Riboflavin <=> ADP + FMN (R00549, EC 2.7.1.26). Catalysed by riboflavin kinase: HG536_0H01800.
(9) FMN => FAD. ATP + FMN <=> Diphosphate + FAD (R00161, EC 2.7.7.2). Catalysed by FAD synthetase: HG536_0G02480.

## Heme biosynthesis, animals and fungi, glycine => heme (module M00868, complete in this genome)
(1) Glycine => 5-Aminolevulinate. Succinyl-CoA + Glycine <=> 5-Aminolevulinate + CoA + CO2 (R00830, EC 2.3.1.37). Catalysed by 5-aminolevulinate synthase: HG536_0H01860.
(2) 5-Aminolevulinate => Porphobilinogen. 2 5-Aminolevulinate <=> Porphobilinogen + 2 H2O (R00036, EC 4.2.1.24). Catalysed by porphobilinogen synthase: HG536_0D04870.
(3) Porphobilinogen => Hydroxymethylbilane. 4 Porphobilinogen + H2O <=> Hydroxymethylbilane + 4 Ammonia (R00084, EC 2.5.1.61). Catalysed by hydroxymethylbilane synthase: HG536_0H01830.
(4) Hydroxymethylbilane => Uroporphyrinogen III. Hydroxymethylbilane <=> Uroporphyrinogen III + H2O (R03165, EC 4.2.1.75). Catalysed by uroporphyrinogen-III synthase: HG536_0D01740.
(5) Uroporphyrinogen III => Coproporphyrinogen III. Uroporphyrinogen III <=> Coproporphyrinogen III + 4 CO2 (R03197, EC 4.1.1.37). Catalysed by uroporphyrinogen decarboxylase: HG536_0C03620.
(6) Coproporphyrinogen III => Protoporphyrinogen IX. Coproporphyrinogen III + Oxygen <=> Protoporphyrinogen IX + 2 CO2 + 2 H2O (R03220, EC 1.3.3.3). Catalysed by coproporphyrinogen III oxidase: HG536_0C03520.
(7) Protoporphyrinogen IX => Protoporphyrin. Protoporphyrinogen IX + 3 Oxygen <=> Protoporphyrin + 3 Hydrogen peroxide (R03222, EC 1.3.3.4). Catalysed by protoporphyrinogen/coproporphyrinogen III oxidase: HG536_0C04150.
(8) Protoporphyrin => Heme. Protoporphyrin + Fe2+ <=> Heme + 2 H+ (R00310, EC 4.98.1.1). Catalysed by protoporphyrin/coproporphyrin ferrochelatase: HG536_0H04140.

## NAD biosynthesis, tryptophan => quinolinate => NAD (module M00912, complete in this genome)
(1) L-Tryptophan => L-Formylkynurenine. L-Tryptophan + Oxygen <=> L-Formylkynurenine (R00678, EC 1.13.11.52). Catalysed by indoleamine 2,3-dioxygenase: HG536_0B04150.
(2) L-Formylkynurenine => L-Kynurenine. L-Formylkynurenine + H2O <=> Formate + L-Kynurenine (R01959, EC 3.5.1.9). Catalysed by kynurenine formamidase: HG536_0A05530.
(3) L-Kynurenine => 3-Hydroxy-L-kynurenine. L-Kynurenine + Oxygen + NADPH + H+ <=> 3-Hydroxy-L-kynurenine + NADP+ + H2O (R01960, EC 1.14.13.9). Catalysed by kynurenine 3-monooxygenase: HG536_0B04320.
(4) 3-Hydroxy-L-kynurenine => 3-Hydroxyanthranilate. 3-Hydroxy-L-kynurenine + H2O <=> 3-Hydroxyanthranilate + L-Alanine (R02668, EC 3.7.1.3). Catalysed by kynureninase: HG536_0C00380.
(5) 3-Hydroxyanthranilate => 2-Amino-3-carboxymuconate semialdehyde. 3-Hydroxyanthranilate + Oxygen <=> 2-Amino-3-carboxymuconate semialdehyde (R02665, EC 1.13.11.6). Catalysed by 3-hydroxyanthranilate 3,4-dioxygenase: HG536_0E05110.
(6) 2-Amino-3-carboxymuconate semialdehyde => Quinolinate. Quinolinate + H2O <=> 2-Amino-3-carboxymuconate semialdehyde (R04293). Non-enzymatic.
(7) Quinolinate => Nicotinate D-ribonucleotide. Nicotinate D-ribonucleotide + Diphosphate + CO2 <=> Quinolinate + 5-Phospho-alpha-D-ribose 1-diphosphate (R03348, EC 2.4.2.19). Catalysed by nicotinate-nucleotide pyrophosphorylase (carboxylating): HG536_0D05930.
(8) Nicotinate D-ribonucleotide => Deamino-NAD+. ATP + Nicotinate D-ribonucleotide <=> Diphosphate + Deamino-NAD+ (R03005, EC 2.7.7.1, 2.7.7.18). Catalysed by nicotinamide mononucleotide adenylyltransferase: HG536_0C03890.
(9) Deamino-NAD+ => NAD+. ATP + Deamino-NAD+ + L-Glutamine + H2O <=> AMP + Diphosphate + NAD+ + L-Glutamate (R00257, EC 6.3.5.1). Catalysed by NAD+ synthase (glutamine-hydrolysing): HG536_0E02830.

## Ubiquinone biosynthesis, eukaryotes, 4-hydroxybenzoate + polyprenyl-PP => ubiquinone (module M00128, complete in this genome)
(1) 4-Hydroxybenzoate + all-trans-Polyprenyl diphosphate => 4-Hydroxy-3-polyprenylbenzoate. all-trans-Polyprenyl diphosphate + 4-Hydroxybenzoate <=> 4-Hydroxy-3-polyprenylbenzoate + Diphosphate (R05000, EC 2.5.1.39). Catalysed by 4-hydroxybenzoate polyprenyltransferase: HG536_0A09350.
(2) 4-Hydroxy-3-polyprenylbenzoate => 3,4-Dihydroxy-5-polyprenylbenzoate. 4-Hydroxy-3-polyprenylbenzoate + 2 Reduced [2Fe-2S] ferredoxin + Oxygen + 2 H+ <=> 3,4-Dihydroxy-5-polyprenylbenzoate + 2 Oxidized [2Fe-2S] ferredoxin + H2O (R08770, EC 1.14.15.45). Catalysed by 4-hydroxy-3-polyprenylbenzoate 5-hydroxylase / 2-methoxy-6-polyprenylphenol 4-hydroxylase: HG536_0B01210.
(3) 3,4-Dihydroxy-5-polyprenylbenzoate => 3-Methoxy-4-hydroxy-5-polyprenylbenzoate. 3,4-Dihydroxy-5-polyprenylbenzoate + S-Adenosyl-L-methionine <=> 3-Methoxy-4-hydroxy-5-polyprenylbenzoate + S-Adenosyl-L-homocysteine (R08771, EC 2.1.1.114). Catalysed by polyprenyldihydroxybenzoate methyltransferase / 3-demethylubiquinol 3-O-methyltransferase: HG536_0G02000.
(4) 3-Methoxy-4-hydroxy-5-polyprenylbenzoate => 2-Polyprenyl-6-methoxyphenol. 3-Methoxy-4-hydroxy-5-polyprenylbenzoate <=> 2-Polyprenyl-6-methoxyphenol + CO2 (R08772, EC 4.1.1.130). Catalysed by 4-hydroxy-3-methoxy-5-polyprenylbenzoate decarboxylase: HG536_0C00440.
(5) 2-Polyprenyl-6-methoxyphenol => 2-Methoxy-6-all-trans-polyprenyl-1,4-benzoquinol. 2-Polyprenyl-6-methoxyphenol + 2 Reduced [2Fe-2S] ferredoxin + Oxygen + 2 H+ <=> 2-Methoxy-6-all-trans-polyprenyl-1,4-benzoquinol + 2 Oxidized [2Fe-2S] ferredoxin + H2O (R13426, EC 1.14.15.46). Catalysed by 4-hydroxy-3-polyprenylbenzoate 5-hydroxylase / 2-methoxy-6-polyprenylphenol 4-hydroxylase: HG536_0B01210.
(6) 2-Methoxy-6-all-trans-polyprenyl-1,4-benzoquinol => 5-Methoxy-2-methyl-3-(all-trans-polyprenyl)benzene-1,4-diol. S-Adenosyl-L-methionine + 2-Methoxy-6-all-trans-polyprenyl-1,4-benzoquinol <=> S-Adenosyl-L-homocysteine + 5-Methoxy-2-methyl-3-(all-trans-polyprenyl)benzene-1,4-diol (R09737, EC 2.1.1.201). Catalysed by 2-methoxy-6-polyprenyl-1,4-benzoquinol methylase: HG536_0H00650.
(7) 5-Methoxy-2-methyl-3-(all-trans-polyprenyl)benzene-1,4-diol => 2-Polyprenyl-3-methyl-6-methoxy-1,4-benzoquinone. Reaction R13456. No gene is listed for this step.
(8) 2-Polyprenyl-3-methyl-6-methoxy-1,4-benzoquinone => 2-Polyprenyl-3-methyl-5-hydroxy-6-methoxy-1,4-benzoquinone. 2-Polyprenyl-3-methyl-6-methoxy-1,4-benzoquinone + NADH + Oxygen <=> 2-Polyprenyl-3-methyl-5-hydroxy-6-methoxy-1,4-benzoquinone + NAD+ + H2O (R13408, EC 1.14.13.253). Catalysed by 3-demethoxyubiquinone 3-hydroxylase (NADH): HG536_0F02700.
(9) 2-Polyprenyl-3-methyl-5-hydroxy-6-methoxy-1,4-benzoquinone => Ubiquinone. 2-Polyprenyl-3-methyl-5-hydroxy-6-methoxy-1,4-benzoquinone + S-Adenosyl-L-methionine <=> Ubiquinone + S-Adenosyl-L-homocysteine (R08781, EC 2.1.1.64). Catalysed by polyprenyldihydroxybenzoate methyltransferase / 3-demethylubiquinol 3-O-methyltransferase: HG536_0G02000.

## De novo pyrimidine biosynthesis, glutamine (+ PRPP) => UMP (module M00051, complete in this genome)
(1) L-Glutamine => Carbamoyl phosphate. 2 ATP + L-Glutamine + HCO3- + H2O <=> 2 ADP + Orthophosphate + L-Glutamate + Carbamoyl phosphate (R00575, EC 6.3.5.5). Catalysed by carbamoyl-phosphate synthase large subunit: HG536_0B03630; carbamoyl-phosphate synthase small subunit: HG536_0D01320; carbamoyl-phosphate synthase / aspartate carbamoyltransferase: HG536_0F01080.
(2) Carbamoyl phosphate => N-Carbamoyl-L-aspartate. Carbamoyl phosphate + L-Aspartate <=> Orthophosphate + N-Carbamoyl-L-aspartate (R01397, EC 2.1.3.2). Catalysed by carbamoyl-phosphate synthase / aspartate carbamoyltransferase: HG536_0F01080.
(3) N-Carbamoyl-L-aspartate => (S)-Dihydroorotate. (S)-Dihydroorotate + H2O <=> N-Carbamoyl-L-aspartate (R01993, EC 3.5.2.3). Catalysed by dihydroorotase: HG536_0C05540.
(4) (S)-Dihydroorotate => Orotate. (S)-Dihydroorotate + Fumarate <=> Orotate + Succinate (R01867, EC 1.3.98.1). Catalysed by dihydroorotate dehydrogenase (fumarate): HG536_0C00200. Alternatively: (S)-Dihydroorotate + Quinone <=> Orotate + Hydroquinone (R01868, EC 1.3.5.2). Catalysed by dihydroorotate dehydrogenase: HG536_0C05260.
(5) Orotate + 5-Phospho-alpha-D-ribose 1-diphosphate => Orotidine 5'-phosphate. Orotidine 5'-phosphate + Diphosphate <=> Orotate + 5-Phospho-alpha-D-ribose 1-diphosphate (R01870, EC 2.4.2.10). Catalysed by orotate phosphoribosyltransferase: HG536_0H00720.
(6) Orotidine 5'-phosphate => UMP. Orotidine 5'-phosphate <=> UMP + CO2 (R00965, EC 4.1.1.23). Catalysed by orotidine-5'-phosphate decarboxylase: HG536_0G03640.

## Thiamine biosynthesis, pyridoxal-5P => TMP/thiamine/TPP (module M00898, complete in this genome)
(1) Glycine + NAD+ => ADP-5-ethyl-4-methylthiazole-2-carboxylate. NAD+ + Glycine + [Protein]-L-cysteine <=> ADP-5-ethyl-4-methylthiazole-2-carboxylate + Nicotinamide + [Protein]-dehydroalanine + 3 H2O (R10685, EC 2.4.2.60). Catalysed by cysteine-dependent adenosine diphosphate thiazole synthase: HG536_0A04825, HG536_0F00230.
(2) ADP-5-ethyl-4-methylthiazole-2-carboxylate => 2-(2-Carboxy-4-methylthiazol-5-yl)ethyl phosphate. Reaction R10711. No gene is listed for this step.
(3) New starting compound: Pyridoxal phosphate => 4-Amino-2-methyl-5-(phosphooxymethyl)pyrimidine. Pyridoxal phosphate + L-Histidine <=> 4-Amino-2-methyl-5-(phosphooxymethyl)pyrimidine (R10686). Catalysed by pyrimidine precursor biosynthesis enzyme: HG536_0E04030.
(4) 4-Amino-2-methyl-5-(phosphooxymethyl)pyrimidine => 4-Amino-5-hydroxymethyl-2-methylpyrimidine diphosphate. ATP + 4-Amino-2-methyl-5-(phosphooxymethyl)pyrimidine <=> ADP + 4-Amino-5-hydroxymethyl-2-methylpyrimidine diphosphate (R04509, EC 2.7.4.7). Catalysed by hydroxymethylpyrimidine/phosphomethylpyrimidine kinase / thiaminase: HG536_0G02750.
(5) 4-Amino-5-hydroxymethyl-2-methylpyrimidine diphosphate + 2-(2-Carboxy-4-methylthiazol-5-yl)ethyl phosphate => Thiamin monophosphate. 4-Amino-5-hydroxymethyl-2-methylpyrimidine diphosphate + 2-(2-Carboxy-4-methylthiazol-5-yl)ethyl phosphate <=> Thiamin monophosphate + Diphosphate + CO2 (R10712, EC 2.5.1.3). Catalysed by thiamine-phosphate diphosphorylase / hydroxyethylthiazole kinase: HG536_0E05500.
(6) Thiamin monophosphate => Thiamine. Thiamin monophosphate + H2O <=> Thiamine + Orthophosphate (R02135, EC 3.1.3.1). Catalysed by alkaline phosphatase: HG536_0H01400.
(7) Thiamine => Thiamin diphosphate. ATP + Thiamine <=> AMP + Thiamin diphosphate (R00619, EC 2.7.6.2). Catalysed by thiamine pyrophosphokinase: HG536_0A04970.

## Pyrimidine ribonucleotide biosynthesis, UMP => UDP/UTP,CDP/CTP (module M00052, complete in this genome)
(1) UMP <=> UDP. ATP + UMP <=> ADP + UDP (R00158, EC 2.7.4.14). Catalysed by UMP-CMP kinase: HG536_0G00170.
(2) UDP <=> UTP. ATP + UDP <=> ADP + UTP (R00156, EC 2.7.4.6). Catalysed by nucleoside-diphosphate kinase: HG536_0G00800.
(3) UTP => CTP. ATP + UTP + Ammonia <=> ADP + Orthophosphate + CTP (R00571, EC 6.3.4.2). Catalysed by CTP synthase: HG536_0B03830. Alternatively: ATP + UTP + L-Glutamine + H2O <=> ADP + Orthophosphate + CTP + L-Glutamate (R00573, EC 6.3.4.2). Catalysed by CTP synthase: HG536_0B03830.
(4) CTP <=> CDP. ATP + CDP <=> ADP + CTP (R00570, EC 2.7.4.6). Catalysed by nucleoside-diphosphate kinase: HG536_0G00800.

## Coenzyme A biosynthesis, pantothenate => CoA (module M00120, complete in this genome)
(1) Pantothenate => D-4'-Phosphopantothenate. ATP + Pantothenate <=> ADP + D-4'-Phosphopantothenate (R03018, EC 2.7.1.33). Catalysed by type II pantothenate kinase: HG536_0B00340.
(2) D-4'-Phosphopantothenate => (R)-4'-Phosphopantothenoyl-L-cysteine. ATP + D-4'-Phosphopantothenate + L-Cysteine <=> AMP + Diphosphate + (R)-4'-Phosphopantothenoyl-L-cysteine (R04230, EC 6.3.2.51). Catalysed by phosphopantothenate---cysteine ligase (ATP): HG536_0A02130.
(3) (R)-4'-Phosphopantothenoyl-L-cysteine => Pantetheine 4'-phosphate. (R)-4'-Phosphopantothenoyl-L-cysteine <=> Pantetheine 4'-phosphate + CO2 (R03269, EC 4.1.1.36). Catalysed by phosphopantothenoylcysteine decarboxylase: HG536_0G00390.
(4) Pantetheine 4'-phosphate => Dephospho-CoA. ATP + Pantetheine 4'-phosphate <=> Diphosphate + Dephospho-CoA (R03035, EC 2.7.7.3). Catalysed by pantetheine-phosphate adenylyltransferase: HG536_0A00400.
(5) Dephospho-CoA => CoA. ATP + Dephospho-CoA <=> ADP + CoA (R00130, EC 2.7.1.24). Catalysed by dephospho-CoA kinase: HG536_0C00510.

## Pantothenate biosynthesis, 2-oxoisovalerate/spermine => pantothenate (module M00913, complete in this genome)
(1) 3-Methyl-2-oxobutanoic acid => 2-Dehydropantoate. 5,10-Methylenetetrahydrofolate + 3-Methyl-2-oxobutanoic acid + H2O <=> Tetrahydrofolate + 2-Dehydropantoate (R01226, EC 2.1.2.11). Catalysed by 3-methyl-2-oxobutanoate hydroxymethyltransferase: HG536_0A06830.
(2) 2-Dehydropantoate => (R)-Pantoate. (R)-Pantoate + NADP+ <=> 2-Dehydropantoate + NADPH + H+ (R02472, EC 1.1.1.169). Catalysed by 2-dehydropantoate 2-reductase: HG536_0E03050.
(3) New starting compound: Spermine => 3-Aminopropanal. Spermine + Oxygen + H2O <=> Spermidine + 3-Aminopropanal + Hydrogen peroxide (R09076, EC 1.5.3.17). Catalysed by polyamine oxidase: HG536_0G01210.
(4) 3-Aminopropanal => beta-Alanine. 3-Aminopropanal + NAD+ + H2O <=> beta-Alanine + NADH + H+ (R00904, EC 1.2.1.3). Catalysed by aldehyde dehydrogenase (NAD+): HG536_0A02670, HG536_0A03700, HG536_0C05100, HG536_0D01220, HG536_0F04670.
(5) (R)-Pantoate + beta-Alanine => Pantothenate. ATP + (R)-Pantoate + beta-Alanine <=> AMP + Diphosphate + Pantothenate (R02473, EC 6.3.2.1). Catalysed by pantoate--beta-alanine ligase: HG536_0H02270.

## Adenine ribonucleotide biosynthesis, IMP => ADP,ATP (module M00049, complete in this genome)
(1) IMP => N6-(1,2-Dicarboxyethyl)-AMP. GTP + IMP + L-Aspartate <=> GDP + Orthophosphate + N6-(1,2-Dicarboxyethyl)-AMP (R01135, EC 6.3.4.4). Catalysed by adenylosuccinate synthase: HG536_0D00410.
(2) N6-(1,2-Dicarboxyethyl)-AMP => AMP. N6-(1,2-Dicarboxyethyl)-AMP <=> Fumarate + AMP (R01083, EC 4.3.2.2). Catalysed by adenylosuccinate lyase: HG536_0E01160.
(3) AMP => ADP. ATP + AMP <=> 2 ADP (R00127, EC 2.7.4.3). Catalysed by adenylate kinase: HG536_0H01980, HG536_0H03010; adenylate kinase: HG536_0B05230.
(4) ADP => ATP. ATP + NDP <=> ADP + Nucleoside triphosphate (R00331, EC 2.7.4.6). Catalysed by nucleoside-diphosphate kinase: HG536_0G00800.

## C1-unit interconversion, eukaryotes (module M00141, complete in this genome)
(1) Tetrahydrofolate => 5,10-Methylenetetrahydrofolate. 5,10-Methylenetetrahydrofolate + Glycine + H2O <=> Tetrahydrofolate + L-Serine (R00945, EC 2.1.2.1). Catalysed by glycine hydroxymethyltransferase: HG536_0B06640, HG536_0F02210.
(2) 5,10-Methylenetetrahydrofolate <=> 5,10-Methenyltetrahydrofolate. 5,10-Methylenetetrahydrofolate + NADP+ <=> 5,10-Methenyltetrahydrofolate + NADPH (R01220, EC 1.5.1.5). Catalysed by methylenetetrahydrofolate dehydrogenase (NADP+) / methenyltetrahydrofolate cyclohydrolase / formyltetrahydrofolate synthetase: HG536_0D04150, HG536_0E05050.
(3) 5,10-Methenyltetrahydrofolate <=> 10-Formyltetrahydrofolate. 5,10-Methenyltetrahydrofolate + H2O <=> 10-Formyltetrahydrofolate + H+ (R01655, EC 3.5.4.9). Catalysed by methylenetetrahydrofolate dehydrogenase (NADP+) / methenyltetrahydrofolate cyclohydrolase / formyltetrahydrofolate synthetase: HG536_0D04150, HG536_0E05050.
(4) 10-Formyltetrahydrofolate => Tetrahydrofolate. Tetrahydrofolate + Formate + ATP <=> ADP + Orthophosphate + 10-Formyltetrahydrofolate (R00943, EC 6.3.4.3). Catalysed by methylenetetrahydrofolate dehydrogenase (NADP+) / methenyltetrahydrofolate cyclohydrolase / formyltetrahydrofolate synthetase: HG536_0D04150, HG536_0E05050.

## Lipoic acid biosynthesis, eukaryotes, octanoyl-ACP => dihydrolipoyl-H (module M00882, complete in this genome)
(1) Octanoyl-[acp] => [Glycine cleavage system H]-N6-octanoyl-L-lysine. Octanoyl-[acp] + Glycine cleavage system H <=> [Glycine cleavage system H]-N6-octanoyl-L-lysine + Acyl-carrier protein (R12428, EC 2.3.1.181). Catalysed by lipoyl(octanoyl) transferase 2: HG536_0C00480.
(2) [Glycine cleavage system H]-N6-octanoyl-L-lysine => Dihydrolipoylprotein. [Glycine cleavage system H]-N6-octanoyl-L-lysine + [Fe-S] cluster scaffold protein carrying a [4Fe-4S]2+ cluster + 2 S-Adenosyl-L-methionine + 2 Reduced [2Fe-2S] ferredoxin + 8 H+ <=> Dihydrolipoylprotein + [Fe-S] cluster scaffold protein + 2 Hydrogen sulfide + 4 Fe2+ + 2 L-Methionine + 2 5'-Deoxyadenosine + 2 Oxidized [2Fe-2S] ferredoxin (R12424, EC 2.8.1.8). Catalysed by lipoyl synthase: HG536_0A07060.

## Lipoic acid biosynthesis, octanoyl-CoA => dihydrolipoyl-E2 (module M00884, complete in this genome)
(1) Octanoyl-CoA => [Lipoyl-carrier protein E2]-N6-octanoyl-L-lysine. Octanoyl-CoA + Lipoyl-carrier protein E2 <=> [Lipoyl-carrier protein E2]-N6-octanoyl-L-lysine + CoA (R12431, EC 2.3.1.-). Catalysed by octanoyl-CoA:protein transferase: HG536_0F02290.
(2) [Lipoyl-carrier protein E2]-N6-octanoyl-L-lysine => Enzyme N6-(dihydrolipoyl)lysine. [Lipoyl-carrier protein E2]-N6-octanoyl-L-lysine + [Fe-S] cluster scaffold protein carrying a [4Fe-4S]2+ cluster + 2 S-Adenosyl-L-methionine + 2 Reduced [2Fe-2S] ferredoxin + 8 H+ <=> Enzyme N6-(dihydrolipoyl)lysine + [Fe-S] cluster scaffold protein + 2 Hydrogen sulfide + 4 Fe2+ + 2 L-Methionine + 2 5'-Deoxyadenosine + 2 Oxidized [2Fe-2S] ferredoxin (R12423, EC 2.8.1.8). Catalysed by lipoyl synthase: HG536_0A07060.

## Tetrahydrofolate biosynthesis, GTP => THF (module M00126, partly present)
(1) GTP => Formamidopyrimidine nucleoside triphosphate. GTP + H2O <=> Formamidopyrimidine nucleoside triphosphate (R00428, EC 3.5.4.16). Catalysed by GTP cyclohydrolase IA: HG536_0A00600.
(2) Formamidopyrimidine nucleoside triphosphate => 2,5-Diaminopyrimidine nucleoside triphosphate. Formamidopyrimidine nucleoside triphosphate + H2O <=> 2,5-Diaminopyrimidine nucleoside triphosphate + Formate (R05046, EC 3.5.4.16). Catalysed by GTP cyclohydrolase IA: HG536_0A00600.
(3) 2,5-Diaminopyrimidine nucleoside triphosphate <=> 2,5-Diamino-6-(5'-triphosphoryl-3',4'-trihydroxy-2'-oxopentyl)-amino-4-oxopyrimidine (R05048, EC 3.5.4.16). Catalysed by GTP cyclohydrolase IA: HG536_0A00600.
(4) 2,5-Diamino-6-(5'-triphosphoryl-3',4'-trihydroxy-2'-oxopentyl)-amino-4-oxopyrimidine => 7,8-Dihydroneopterin 3'-triphosphate. 7,8-Dihydroneopterin 3'-triphosphate + H2O <=> 2,5-Diamino-6-(5'-triphosphoryl-3',4'-trihydroxy-2'-oxopentyl)-amino-4-oxopyrimidine (R04639, EC 3.5.4.16). Catalysed by GTP cyclohydrolase IA: HG536_0A00600.
(5) 7,8-Dihydroneopterin 3'-triphosphate => Dihydroneopterin phosphate. Reaction R04638. No gene is listed for this step.
(6) Dihydroneopterin phosphate => 7,8-Dihydroneopterin. Reaction R04621. No gene is listed for this step.
Alternative to steps 5-6: 7,8-Dihydroneopterin 3'-triphosphate => 7,8-Dihydroneopterin. 7,8-Dihydroneopterin 3'-triphosphate + 3 H2O <=> 7,8-Dihydroneopterin + 3 Orthophosphate (R04620, EC 3.1.3.1). Catalysed by alkaline phosphatase: HG536_0H01400.
(7) 7,8-Dihydroneopterin => 6-(Hydroxymethyl)-7,8-dihydropterin. 7,8-Dihydroneopterin <=> Glycolaldehyde + 6-(Hydroxymethyl)-7,8-dihydropterin (R03504, EC 4.1.2.25). Catalysed by dihydroneopterin aldolase / 2-amino-4-hydroxy-6-hydroxymethyldihydropteridine diphosphokinase / dihydropteroate synthase: HG536_0B01220.
(8) 6-(Hydroxymethyl)-7,8-dihydropterin => 6-Hydroxymethyl-7,8-dihydropterin diphosphate. ATP + 6-(Hydroxymethyl)-7,8-dihydropterin <=> AMP + 6-Hydroxymethyl-7,8-dihydropterin diphosphate (R03503, EC 2.7.6.3). Catalysed by dihydroneopterin aldolase / 2-amino-4-hydroxy-6-hydroxymethyldihydropteridine diphosphokinase / dihydropteroate synthase: HG536_0B01220.
(9) From the product of step 7: 6-(Hydroxymethyl)-7,8-dihydropterin => Dihydropteroate. 6-(Hydroxymethyl)-7,8-dihydropterin + 4-Aminobenzoate <=> Dihydropteroate + H2O (R03066, EC 2.5.1.15). Catalysed by dihydroneopterin aldolase / 2-amino-4-hydroxy-6-hydroxymethyldihydropteridine diphosphokinase / dihydropteroate synthase: HG536_0B01220.
(10) From the product of step 8: 6-Hydroxymethyl-7,8-dihydropterin diphosphate => Dihydropteroate. 6-Hydroxymethyl-7,8-dihydropterin diphosphate + 4-Aminobenzoate <=> Diphosphate + Dihydropteroate (R03067, EC 2.5.1.15). Catalysed by dihydroneopterin aldolase / 2-amino-4-hydroxy-6-hydroxymethyldihydropteridine diphosphokinase / dihydropteroate synthase: HG536_0B01220.
(11) Dihydropteroate => Dihydrofolate. ATP + Dihydropteroate + L-Glutamate <=> ADP + Orthophosphate + Dihydrofolate (R02237, EC 6.3.2.12, 6.3.2.17). Catalysed by folylpolyglutamate synthase: HG536_0A07700; dihydrofolate synthase: HG536_0A03670.
(12) Dihydrofolate <=> Tetrahydrofolate. Tetrahydrofolate + NAD+ <=> Dihydrofolate + NADH + H+ (R00936, EC 1.5.1.3). Catalysed by dihydrofolate reductase: HG536_0A07580. Alternatively: Tetrahydrofolate + NADP+ <=> Dihydrofolate + NADPH + H+ (R00939, EC 1.5.1.3). Catalysed by dihydrofolate reductase: HG536_0A07580.

## Siroheme biosynthesis, glutamyl-tRNA => siroheme (module M00846, partly present)
(1) L-Glutamyl-tRNA(Glu) => (S)-4-Amino-5-oxopentanoate. Reaction R04109. No gene is listed for this step.
(2) (S)-4-Amino-5-oxopentanoate => 5-Aminolevulinate. Reaction R02272. No gene is listed for this step.
(3) 5-Aminolevulinate => Porphobilinogen. Reaction R00036 (HG536_0D04870), as in step 2 of module M00868.
(4) Porphobilinogen => Hydroxymethylbilane. Reaction R00084 (HG536_0H01830), as in step 3 of module M00868.
(5) Hydroxymethylbilane => Uroporphyrinogen III. Reaction R03165 (HG536_0D01740), as in step 4 of module M00868.
(6) Uroporphyrinogen III => Precorrin 2. 2 S-Adenosyl-L-methionine + Uroporphyrinogen III <=> 2 S-Adenosyl-L-homocysteine + Precorrin 2 (R03194, EC 2.1.1.107). Catalysed by uroporphyrin-III C-methyltransferase: HG536_0H02740.
(7) Precorrin 2 => Sirohydrochlorin. Precorrin 2 + NAD+ <=> Sirohydrochlorin + NADH + H+ (R03947, EC 1.3.1.76). Catalysed by precorrin-2 dehydrogenase / sirohydrochlorin ferrochelatase: HG536_0H03770.
(8) Sirohydrochlorin => Siroheme. Siroheme + 2 H+ <=> Fe2+ + Sirohydrochlorin (R02864, EC 4.99.1.4). Catalysed by precorrin-2 dehydrogenase / sirohydrochlorin ferrochelatase: HG536_0H03770.

## Heme biosynthesis, bacteria, glutamyl-tRNA => coproporphyrin III => heme (module M00926, partly present)
(1) L-Glutamyl-tRNA(Glu) => (S)-4-Amino-5-oxopentanoate. Reaction R04109. No gene is listed for this step.
(2) (S)-4-Amino-5-oxopentanoate => 5-Aminolevulinate. Reaction R02272. No gene is listed for this step.
(3) 5-Aminolevulinate => Porphobilinogen. Reaction R00036 (HG536_0D04870), as in step 2 of module M00868.
(4) Porphobilinogen => Hydroxymethylbilane. Reaction R00084 (HG536_0H01830), as in step 3 of module M00868.
(5) Hydroxymethylbilane => Uroporphyrinogen III. Reaction R03165 (HG536_0D01740), as in step 4 of module M00868.
(6) Uroporphyrinogen III => Coproporphyrinogen III. Reaction R03197 (HG536_0C03620), as in step 5 of module M00868.
(7) Coproporphyrinogen III => Coproporphyrin III. Coproporphyrinogen III + 3 Oxygen <=> Coproporphyrin III + 3 Hydrogen peroxide (R04178, EC 1.3.3.15). Catalysed by protoporphyrinogen/coproporphyrinogen III oxidase: HG536_0C04150.
(8) Coproporphyrin III => Fe-coproporphyrin III. Fe-coproporphyrin III + 2 H+ <=> Coproporphyrin III + Fe2+ (R11329, EC 4.99.1.9). Catalysed by protoporphyrin/coproporphyrin ferrochelatase: HG536_0H04140.
(9) Fe-coproporphyrin III => Heme. Reaction R11522. No gene is listed for this step.

## Biotin biosynthesis, pimeloyl-ACP/CoA => biotin (module M00123, partly present)
(1) Pimeloyl-[acyl-carrier protein] => 8-Amino-7-oxononanoate. Reaction R10124. No gene is listed for this step.
(2) New starting compound: Pimeloyl-CoA => 8-Amino-7-oxononanoate. Reaction R03210. No gene is listed for this step.
(3) 8-Amino-7-oxononanoate => 7,8-Diaminononanoate. S-Adenosyl-L-methionine + 8-Amino-7-oxononanoate <=> S-Adenosyl-4-methylthio-2-oxobutanoate + 7,8-Diaminononanoate (R03231, EC 2.6.1.62). Catalysed by adenosylmethionine---8-amino-7-oxononanoate aminotransferase: HG536_0A00120, HG536_0D00120, HG536_0E00160.
(4) 7,8-Diaminononanoate => Dethiobiotin. ATP + 7,8-Diaminononanoate + CO2 <=> ADP + Orthophosphate + Dethiobiotin (R03182, EC 6.3.3.3). Catalysed by dethiobiotin synthetase: HG536_0E00170.
(5) Dethiobiotin => Biotin. Dethiobiotin + Sulfur donor + 2 S-Adenosyl-L-methionine + 2 e- + 2 H+ <=> Biotin + 2 L-Methionine + 2 5'-Deoxyadenosine (R01078, EC 2.8.1.6). Catalysed by biotin synthase: HG536_0F00900.

## Glutathione biosynthesis, glutamate => glutathione (module M00118, partly present)
(1) L-Glutamate => gamma-L-Glutamyl-L-cysteine. ATP + L-Glutamate + L-Cysteine <=> ADP + Orthophosphate + gamma-L-Glutamyl-L-cysteine (R00894, EC 6.3.2.2). Catalysed by glutamate---cysteine ligase catalytic subunit: HG536_0F01490.
(2) gamma-L-Glutamyl-L-cysteine => Glutathione. ATP + gamma-L-Glutamyl-L-cysteine + Glycine <=> ADP + Orthophosphate + Glutathione (R00497, EC 6.3.2.3). Catalysed by glutathione synthase: HG536_0F03850.

## Further reactions
L-Glutamate => L-Glutamyl-tRNA(Glu). tRNA(Glu) + L-Glutamate + ATP <=> L-Glutamyl-tRNA(Glu) + Diphosphate + AMP (R05578, EC 6.1.1.17). Catalysed by glutamyl-tRNA synthetase: HG536_0D05990, HG536_0F03660.
Malonyl-[acp] methyl ester => 3-Ketoglutaryl-[acp] methyl ester. Malonyl-[acp] methyl ester + Malonyl-[acyl-carrier protein] <=> 3-Ketoglutaryl-[acp] methyl ester + CO2 + Acyl-carrier protein (R10115, EC 2.3.1.179). Catalysed by 3-oxoacyl-[acyl-carrier-protein] synthase II: HG536_0C04910.
3-Ketoglutaryl-[acp] methyl ester => 3-Hydroxyglutaryl-[acp] methyl ester. 3-Ketoglutaryl-[acp] methyl ester + NADPH + H+ <=> 3-Hydroxyglutaryl-[acp] methyl ester + NADP+ (R10116, EC 1.1.1.100). Catalysed by 3-oxoacyl-[acyl-carrier protein] reductase: HG536_0G01010.
Glutaryl-[acp] methyl ester => 3-Ketopimeloyl-[acp] methyl ester. Glutaryl-[acp] methyl ester + Malonyl-[acyl-carrier protein] <=> 3-Ketopimeloyl-[acp] methyl ester + CO2 + Acyl-carrier protein (R10119, EC 2.3.1.179). Catalysed by 3-oxoacyl-[acyl-carrier-protein] synthase II: HG536_0C04910.
3-Ketopimeloyl-[acp] methyl ester => 3-Hydroxypimeloyl-[acp] methyl ester. 3-Ketopimeloyl-[acp] methyl ester + NADPH + H+ <=> 3-Hydroxypimeloyl-[acp] methyl ester + NADP+ (R10120, EC 1.1.1.100). Catalysed by 3-oxoacyl-[acyl-carrier protein] reductase: HG536_0G01010.
D-Fructose 6-phosphate => D-Mannose 6-phosphate. D-Mannose 6-phosphate <=> D-Fructose 6-phosphate (R00772, EC 5.3.1.8). Catalysed by mannose-6-phosphate isomerase: HG536_0F03210.
D-Mannose 6-phosphate <=> D-Mannose 1-phosphate (R01818, EC 5.4.2.8). Catalysed by phosphomannomutase: HG536_0B06940.
D-Mannose 1-phosphate => GDP-mannose. GTP + D-Mannose 1-phosphate <=> Diphosphate + GDP-mannose (R00885, EC 2.7.7.13). Catalysed by mannose-1-phosphate guanylyltransferase: HG536_0E01510.
D-Glucose 1-phosphate => UDP-glucose. UTP + D-Glucose 1-phosphate <=> Diphosphate + UDP-glucose (R00289, EC 2.7.7.9). Catalysed by UTP--glucose-1-phosphate uridylyltransferase: HG536_0G01340.
D-Glucuronate => L-Gulonate. L-Gulonate + NADP+ <=> D-Glucuronate + NADPH + H+ (R01481, EC 1.1.1.2). Catalysed by alcohol dehydrogenase (NADP+): HG536_0D04380.
2-Oxo-3-hydroxy-4-phosphobutanoate <=> O-Phospho-4-hydroxy-L-threonine. O-Phospho-4-hydroxy-L-threonine + 2-Oxoglutarate <=> 2-Oxo-3-hydroxy-4-phosphobutanoate + L-Glutamate (R05085, EC 2.6.1.52). Catalysed by phosphoserine aminotransferase: HG536_0H03970.
Pyridoxine phosphate => Pyridoxal phosphate. Pyridoxine phosphate + Oxygen <=> Hydrogen peroxide + Pyridoxal phosphate (R00278, EC 1.4.3.5). Catalysed by pyridoxamine 5'-phosphate oxidase: HG536_0C03970, HG536_0G03360.
L-Valine <=> 3-Methyl-2-oxobutanoic acid. L-Valine + 2-Oxoglutarate <=> 3-Methyl-2-oxobutanoic acid + L-Glutamate (R01214, EC 2.6.1.42). Catalysed by branched-chain amino acid aminotransferase: HG536_0C06520.
8-Amino-7-(carboxyamino)nonanoate => Dethiobiotin. 8-Amino-7-(carboxyamino)nonanoate + ATP <=> Dethiobiotin + ADP + Orthophosphate (R12934, EC 6.3.3.3). Catalysed by dethiobiotin synthetase: HG536_0E00170.
D-Ribose 5-phosphate + D-Glyceraldehyde 3-phosphate + L-Glutamine => Pyridoxal phosphate. D-Ribose 5-phosphate + D-Glyceraldehyde 3-phosphate + L-Glutamine <=> Pyridoxal phosphate + L-Glutamate + 3 H2O + Orthophosphate (R10089, EC 4.3.3.6). Catalysed by pyridoxal 5'-phosphate synthase pdxS subunit: HG536_0A03960; pyridoxal 5'-phosphate synthase pdxT subunit: HG536_0A03970.
Chorismate => 4-Amino-4-deoxychorismate. Chorismate + L-Glutamine <=> 4-Amino-4-deoxychorismate + L-Glutamate (R01716, EC 2.6.1.85). Catalysed by para-aminobenzoate synthetase: HG536_0A09170.
4-Amino-4-deoxychorismate => 4-Aminobenzoate. 4-Amino-4-deoxychorismate <=> 4-Aminobenzoate + Pyruvate (R05553, EC 4.1.3.38). Catalysed by 4-amino-4-deoxychorismate lyase: HG536_0A00660.
Phylloquinone => Phylloquinol. Phylloquinone + NADH + H+ <=> Phylloquinol + NAD+ (R03816, EC 1.6.5.2). Catalysed by NAD(P)H dehydrogenase (quinone): HG536_0B00120, HG536_0B07100, HG536_0D06230; NAD(P)H dehydrogenase (quinone): HG536_0C02980, HG536_0C03310.
Heme => Heme O. Heme + H2O + trans,trans-Farnesyl diphosphate <=> Heme O + Diphosphate (R07411, EC 2.5.1.141). Catalysed by heme o synthase: HG536_0A08110.
Heme O => Heme A. Heme O + H2O + 2 Acceptor <=> Heme A + 2 Reduced acceptor (R07412, EC 1.17.99.9). Catalysed by heme a synthase: HG536_0D02250.
GTP => 7,8-Dihydroneopterin 3'-triphosphate. GTP + H2O <=> 7,8-Dihydroneopterin 3'-triphosphate + Formate (R00424, EC 3.5.4.16). Catalysed by GTP cyclohydrolase IA: HG536_0A00600.
4-Methyl-5-(2-phosphooxyethyl)thiazole + 4-Amino-5-hydroxymethyl-2-methylpyrimidine diphosphate => Thiamin monophosphate. 4-Amino-5-hydroxymethyl-2-methylpyrimidine diphosphate + 4-Methyl-5-(2-phosphooxyethyl)thiazole <=> Diphosphate + Thiamin monophosphate (R03223, EC 2.5.1.3). Catalysed by thiamine-phosphate diphosphorylase / hydroxyethylthiazole kinase: HG536_0E05500.
Menaquinone => Menaquinol. Menaquinone + H+ + NADH <=> Menaquinol + NAD+ (R02964, EC 1.6.5.2). Catalysed by NAD(P)H dehydrogenase (quinone): HG536_0B00120, HG536_0B07100, HG536_0D06230; NAD(P)H dehydrogenase (quinone): HG536_0C02980, HG536_0C03310.
NAD+ => NADP+. ATP + NAD+ <=> ADP + NADP+ (R00104, EC 2.7.1.23). Catalysed by NAD+ kinase: HG536_0B04680.
Dihydrofolate <=> Folate. Dihydrofolate + NAD+ <=> Folate + NADH + H+ (R02235, EC 1.5.1.3). Catalysed by dihydrofolate reductase: HG536_0A07580.
Folate => Tetrahydrofolate. Tetrahydrofolate + 2 NAD+ <=> Folate + 2 NADH + 2 H+ (R00937, EC 1.5.1.3). Catalysed by dihydrofolate reductase: HG536_0A07580.
Tetrahydrofolate <=> THF-L-glutamate. ATP + Tetrahydrofolate + L-Glutamate <=> ADP + Orthophosphate + THF-L-glutamate (R00942, EC 6.3.2.17). Catalysed by folylpolyglutamate synthase: HG536_0A07700.
Folate => Tetrahydrofolate. Tetrahydrofolate + 2 NADP+ <=> Folate + 2 NADPH + 2 H+ (R00940, EC 1.5.1.3). Catalysed by dihydrofolate reductase: HG536_0A07580.
Dihydrofolate <=> Folate. Dihydrofolate + NADP+ <=> Folate + NADPH + H+ (R02236, EC 1.5.1.3). Catalysed by dihydrofolate reductase: HG536_0A07580.
Thiamine => 5-(2-Hydroxyethyl)-4-methylthiazole + 4-Amino-5-hydroxymethyl-2-methylpyrimidine. Thiamine + H2O <=> 4-Amino-5-hydroxymethyl-2-methylpyrimidine + 5-(2-Hydroxyethyl)-4-methylthiazole + H+ (R02133, EC 3.5.99.2). Catalysed by hydroxymethylpyrimidine/phosphomethylpyrimidine kinase / thiaminase: HG536_0G02750.
4-Amino-5-hydroxymethyl-2-methylpyrimidine => 4-Amino-2-methyl-5-(phosphooxymethyl)pyrimidine. ATP + 4-Amino-5-hydroxymethyl-2-methylpyrimidine <=> ADP + 4-Amino-2-methyl-5-(phosphooxymethyl)pyrimidine (R03471, EC 2.7.1.49). Catalysed by hydroxymethylpyrimidine/phosphomethylpyrimidine kinase / thiaminase: HG536_0G02750.
5-(2-Hydroxyethyl)-4-methylthiazole => 4-Methyl-5-(2-phosphooxyethyl)thiazole. ATP + 5-(2-Hydroxyethyl)-4-methylthiazole <=> ADP + 4-Methyl-5-(2-phosphooxyethyl)thiazole (R04448, EC 2.7.1.50). Catalysed by thiamine-phosphate diphosphorylase / hydroxyethylthiazole kinase: HG536_0E05500.
Enzyme N6-(dihydrolipoyl)lysine <=> Enzyme N6-(lipoyl)lysine. Enzyme N6-(dihydrolipoyl)lysine + NAD+ <=> Enzyme N6-(lipoyl)lysine + NADH + H+ (R07618, EC 1.8.1.4). Catalysed by dihydrolipoyl dehydrogenase: HG536_0B06450.
Pyridoxal <=> Pyridoxal phosphate. ATP + Pyridoxal <=> ADP + Pyridoxal phosphate (R00174, EC 2.7.1.35). Catalysed by pyridoxine kinase: HG536_0A09070, HG536_0B05830.
L-Methionine => S-Adenosyl-L-methionine. Orthophosphate + Diphosphate + S-Adenosyl-L-methionine <=> ATP + L-Methionine + H2O (R00177, EC 2.5.1.6). Catalysed by S-adenosylmethionine synthetase: HG536_0B00760.
Nicotinamide => Nicotinate. Nicotinamide + H2O <=> Nicotinate + Ammonia (R01268, EC 3.5.1.19). Catalysed by nicotinamidase: HG536_0D04820.
Nicotinate => Nicotinate D-ribonucleotide. Nicotinate D-ribonucleotide + Diphosphate + ADP + Orthophosphate <=> Nicotinate + 5-Phospho-alpha-D-ribose 1-diphosphate + ATP + H2O + H+ (R01724, EC 6.3.4.21). Catalysed by nicotinate phosphoribosyltransferase: HG536_0A07260.
Pyridoxine <=> Pyridoxine phosphate. ATP + Pyridoxine <=> ADP + Pyridoxine phosphate (R01909, EC 2.7.1.35). Catalysed by pyridoxine kinase: HG536_0A09070, HG536_0B05830.
L-Cysteine => [Enzyme]-S-sulfanylcysteine. [Enzyme]-cysteine + L-Cysteine <=> [Enzyme]-S-sulfanylcysteine + L-Alanine (R07460, EC 2.8.1.7). Catalysed by cysteine desulfurase: HG536_0C02800.
7,8-Dihydrobiopterin => Tetrahydrobiopterin. Tetrahydrobiopterin + NADP+ <=> 7,8-Dihydrobiopterin + NADPH + H+ (R11765, EC 1.5.1.3). Catalysed by dihydrofolate reductase: HG536_0A07580.
THF-polyglutamate <=> THF-polyglutamate. ATP + THF-polyglutamate(n) + L-Glutamate <=> ADP + Orthophosphate + THF-polyglutamate(n+1) (R04241, EC 6.3.2.17). Catalysed by folylpolyglutamate synthase: HG536_0A07700.

## Modules complete in this genome
Ubiquinone biosynthesis, eukaryotes, 4-hydroxybenzoate + polyprenyl-PP => ubiquinone (M00128)
Adenine ribonucleotide biosynthesis, IMP => ADP,ATP (M00049)
De novo pyrimidine biosynthesis, glutamine (+ PRPP) => UMP (M00051)
Pyrimidine ribonucleotide biosynthesis, UMP => UDP/UTP,CDP/CTP (M00052)
C1-unit interconversion, eukaryotes (M00141)
Coenzyme A biosynthesis, pantothenate => CoA (M00120)
Heme biosynthesis, animals and fungi, glycine => heme (M00868)
Lipoic acid biosynthesis, eukaryotes, octanoyl-ACP => dihydrolipoyl-H (M00882)
Lipoic acid biosynthesis, octanoyl-CoA => dihydrolipoyl-E2 (M00884)
Riboflavin biosynthesis, fungi, GTP => riboflavin/FMN/FAD (M00911)
Pantothenate biosynthesis, 2-oxoisovalerate/spermine => pantothenate (M00913)
NAD biosynthesis, tryptophan => quinolinate => NAD (M00912)
Pyridoxal phosphate biosynthesis, R5P + glyceraldehyde-3P + glutamine => pyridoxal-P (M00916)
Thiamine biosynthesis, pyridoxal-5P => TMP/thiamine/TPP (M00898)
